Vitamin E metabolism in Homo sapiens
Subsystem of blankName (saracardoso/Metabolic_Models), a genome-scale metabolic model of Homo sapiens. It holds 45 reactions and 55 genes.

1. MAR06426, EC 1.14.13.30
   alpha-tocotrienol + H+ + NADPH + O2 → 13-hydroxy-alpha-tocotrienol + H2O + NADP+  (cytosol)
   Genes: CYP4F11 or CYP4F22 or CYP4F2 or CYP4F8 or CYP4F3
   Evidence: PMID 11997390, 10191290, 12368403, 11997390, 10191290, 12368403

2. MAR06428, EC 1.14.13.30
   13-hydroxy-alpha-tocotrienol + H+ + 2 NADPH + 2 O2 → 13-carboxy-alpha-tocotrienol + 3 H2O + 2 NADP+  (cytosol)
   Genes: CYP4F11 or CYP4F22 or CYP4F2 or CYP4F8 or CYP4F3
   Evidence: PMID 10191290, 11997390, 12368403, 11997390, 12368403, 10191290

3. MAR06427, EC 1.14.13.30
   alpha-tocotrienol + H+ + NADPH + O2 → 13-hydroxy-alpha-tocotrienol + H2O + NADP+  (endoplasmic reticulum)
   Genes: CYP4F11 or CYP4F22 or CYP4F2 or CYP4F8 or CYP4F3
   Evidence: PMID 11997390, 10191290, 12368403, 11997390, 10191290, 12368403 Closed in the default model.

4. MAR06429, EC 1.14.13.30
   13-hydroxy-alpha-tocotrienol + H+ + 2 NADPH + 2 O2 → 13-carboxy-alpha-tocotrienol + 3 H2O + 2 NADP+  (endoplasmic reticulum)
   Genes: CYP4F11 or CYP4F22 or CYP4F2 or CYP4F8 or CYP4F3
   Evidence: PMID 10191290, 11997390, 12368403, 11997390, 12368403, 10191290 Closed in the default model.

5. MAR06432, EC 1.1.1.35, 1.3.3.6, 2.3.1.154, 2.3.1.16, 3.1.2.2, 4.2.1.17, 5.1.99.4, 6.2.1.-
   13-carboxy-alpha-tocotrienol + ATP + CoA + 2 H2O + NAD+ → 11-carboxy-alpha-tocotrienol + AMP + 2 H+ + NADH + PPi + propanoyl-CoA  (mitochondria)
   Genes: ACAA1 or HSD17B10 or HADHA or ACOX3 or ACOT7 or ACOT8 or ACOT2 or ECHS1 or SLC27A1 or HSD17B4 or BAAT or HADHB or HADH or SLC27A2 or SLC27A3 or AASDH or ACOX1 or ACSF2 or SLC27A4 or ACAA2 or ACSF3 or ACOT4 or ACOT1 or AMACR

6. MAR06433, EC 1.1.1.35, 1.3.1.34, 1.3.3.6, 2.3.1.16, 3.1.2.2, 3.1.2.27, 4.2.1.17, 5.1.99.4, 5.3.3.8, 6.2.1.-
   11-carboxy-alpha-tocotrienol + ATP + CoA + 2 H2O + NAD+ + O2 → 9-carboxy-alpha-tocotrienol + acetyl-CoA + AMP + 2 H+ + H2O2 + NADH + PPi  (mitochondria)
   Genes: ACAA1 or HSD17B10 or HADHA or ACOX3 or ACOT7 or ACOT8 or DECR1 or ACOT2 or ECHS1 or SLC27A1 or HSD17B4 or BAAT or HADHB or HADH or SLC27A2 or SLC27A3 or AASDH or ACOX1 or ACSF2 or SLC27A4 or ACAA2 or ECI1 or ACSF3 or ACOT4 or ACOT1 or ECI2 or AMACR or DECR2

7. MAR06434
   9-carboxy-alpha-tocotrienol + ATP + CoA + 2 H2O + NAD+ → 7-carboxy-alpha-tocotrienol + AMP + 2 H+ + NADH + PPi + propanoyl-CoA  (mitochondria)

8. MAR06435, EC 1.1.1.35, 1.3.1.34, 1.3.3.6, 2.3.1.16, 3.1.2.2, 3.1.2.27, 4.2.1.17, 5.1.99.4, 5.3.3.8, 6.2.1.-
   7-carboxy-alpha-tocotrienol + ATP + CoA + 2 H2O + O2 → 5-carboxy-alpha-chromanol + acetyl-CoA + AMP + H+ + H2O2 + PPi  (mitochondria)
   Genes: ACAA1 or HSD17B10 or HADHA or ACOX3 or ACOT7 or ACOT8 or DECR1 or ACOT2 or ECHS1 or SLC27A1 or HSD17B4 or BAAT or HADHB or HADH or SLC27A2 or SLC27A3 or AASDH or ACOX1 or ACSF2 or SLC27A4 or ACAA2 or ECI1 or ACSF3 or ACOT4 or ACOT1 or ECI2 or AMACR or DECR2

9. MAR06436, EC 1.1.1.35, 1.3.3.6, 2.3.1.154, 2.3.1.16, 3.1.2.2, 4.2.1.17, 5.1.99.4, 6.2.1.-
   5-carboxy-alpha-chromanol + ATP + CoA + 2 H2O + NAD+ + O2 → 3-carboxy-alpha-chromanol + AMP + 2 H+ + H2O2 + NADH + PPi + propanoyl-CoA  (mitochondria)
   Genes: ACAA1 or HSD17B10 or HADHA or ACOX3 or ACOT7 or ACOT8 or ACOT2 or ECHS1 or SLC27A1 or HSD17B4 or BAAT or HADHB or HADH or SLC27A2 or SLC27A3 or AASDH or ACOX1 or ACSF2 or SLC27A4 or ACAA2 or ACSF3 or ACOT4 or ACOT1 or AMACR

10. MAR06441, EC 1.14.13.30
   gamma-tocotrienol + H+ + NADPH + O2 → 13-hydroxy-gamma-tocotrienol + H2O + NADP+  (cytosol)
   Genes: CYP4F11 or CYP4F22 or CYP4F2 or CYP4F8 or CYP4F3
   Evidence: PMID 11997390, 10191290, 12368403, 11997390, 10191290, 12368403

11. MAR06443, EC 1.14.13.30
   13-hydroxy-gamma-tocotrienol + H+ + 2 NADPH + 2 O2 → 13-carboxy-gamma-tocotrienol + 3 H2O + 2 NADP+  (cytosol)
   Genes: CYP4F11 or CYP4F22 or CYP4F2 or CYP4F8 or CYP4F3
   Evidence: PMID 11997390, 10191290, 12368403, 11997390, 10191290, 12368403

12. MAR06442, EC 1.14.13.30
   gamma-tocotrienol + H+ + NADPH + O2 → 13-hydroxy-gamma-tocotrienol + H2O + NADP+  (endoplasmic reticulum)
   Genes: CYP4F11 or CYP4F22 or CYP4F2 or CYP4F8 or CYP4F3
   Evidence: PMID 11997390, 10191290, 12368403, 11997390, 10191290, 12368403 Closed in the default model.

13. MAR06444, EC 1.14.13.30
   13-hydroxy-gamma-tocotrienol + H+ + 2 NADPH + 2 O2 → 13-carboxy-gamma-tocotrienol + 3 H2O + 2 NADP+  (endoplasmic reticulum)
   Genes: CYP4F11 or CYP4F22 or CYP4F2 or CYP4F8 or CYP4F3
   Evidence: PMID 11997390, 10191290, 12368403, 11997390, 10191290, 12368403 Closed in the default model.

14. MAR06447
   13-carboxy-gamma-tocotrienol + ATP + CoA + 2 H2O + NAD+ → 11-carboxy-gamma-tocotrienol + AMP + 2 H+ + NADH + PPi + propanoyl-CoA  (mitochondria)

15. MAR06448, EC 1.1.1.35, 1.3.1.34, 1.3.3.6, 2.3.1.16, 3.1.2.2, 3.1.2.27, 4.2.1.17, 5.1.99.4, 5.3.3.8, 6.2.1.-
   11-carboxy-gamma-tocotrienol + ATP + CoA + 2 H2O + NAD+ + O2 → 9-carboxy-gamma-tocotrienol + acetyl-CoA + AMP + 2 H+ + H2O2 + NADH + PPi  (mitochondria)
   Genes: ACAA1 or HSD17B10 or HADHA or ACOX3 or ACOT7 or ACOT8 or DECR1 or ACOT2 or ECHS1 or SLC27A1 or HSD17B4 or BAAT or HADHB or HADH or SLC27A2 or SLC27A3 or AASDH or ACOX1 or ACSF2 or SLC27A4 or ACAA2 or ECI1 or ACSF3 or ACOT4 or ACOT1 or ECI2 or AMACR or DECR2

16. MAR06450, EC 1.1.1.35, 1.3.3.6, 2.3.1.154, 2.3.1.16, 3.1.2.2, 4.2.1.17, 5.1.99.4, 6.2.1.-
   9-carboxy-gamma-tocotrienol + ATP + CoA + 2 H2O + NAD+ → 7-carboxy-gamma-tocotrienol + AMP + 2 H+ + NADH + PPi + propanoyl-CoA  (mitochondria)
   Genes: ACAA1 or HSD17B10 or HADHA or ACOX3 or ACOT7 or ACOT8 or ACOT2 or ECHS1 or SLC27A1 or HSD17B4 or BAAT or HADHB or HADH or SLC27A2 or SLC27A3 or AASDH or ACOX1 or ACSF2 or SLC27A4 or ACAA2 or ACSF3 or ACOT4 or ACOT1 or AMACR

17. MAR06451, EC 1.1.1.35, 1.3.1.34, 1.3.3.6, 2.3.1.16, 3.1.2.2, 3.1.2.27, 4.2.1.17, 5.1.99.4, 5.3.3.8, 6.2.1.-
   7-carboxy-gamma-tocotrienol + ATP + CoA + 2 H2O + O2 → 5-carboxy-gamma-chromanol + acetyl-CoA + AMP + H+ + H2O2 + PPi  (mitochondria)
   Genes: ACAA1 or HSD17B10 or HADHA or ACOX3 or ACOT7 or ACOT8 or DECR1 or ACOT2 or ECHS1 or SLC27A1 or HSD17B4 or BAAT or HADHB or HADH or SLC27A2 or SLC27A3 or AASDH or ACOX1 or ACSF2 or SLC27A4 or ACAA2 or ECI1 or ACSF3 or ACOT4 or ACOT1 or ECI2 or AMACR or DECR2

18. MAR06453, EC 1.1.1.35, 1.3.3.6, 2.3.1.154, 2.3.1.16, 3.1.2.2, 4.2.1.17, 5.1.99.4, 6.2.1.-
   5-carboxy-gamma-chromanol + ATP + CoA + 2 H2O + NAD+ + O2 → AMP + gamma-carboxyethyl-hydroxychroman + 2 H+ + H2O2 + NADH + PPi + propanoyl-CoA  (mitochondria)
   Genes: ACAA1 or HSD17B10 or HADHA or ACOX3 or ACOT7 or ACOT8 or ACOT2 or ECHS1 or SLC27A1 or HSD17B4 or BAAT or HADHB or HADH or SLC27A2 or SLC27A3 or AASDH or ACOX1 or ACSF2 or SLC27A4 or ACAA2 or ACSF3 or ACOT4 or ACOT1 or AMACR

19. MAR06459
   5-nitro-gamma-tocopherol ⇌ gamma-tocopheroxyl-radical + nitrite  (cytosol)
   Evidence: PMID 11890747, 9789014

20. MAR06456
   gamma-tocopheroxyl-radical + H+ ⇌ gamma-tocopherol  (cytosol)
   Evidence: PMID 9789014

21. MAR06460
   5-nitro-gamma-tocopherol + H2O ⇌ gamma-tocopherol + H+ + peroxynitrite  (cytosol)
   Evidence: PMID 11890747

22. MAR06464, EC 1.14.13.30
   gamma-tocopherol + H+ + NADPH + O2 → 13-hydroxy-gamma-tocopherol + H2O + NADP+  (cytosol)
   Genes: CYP4F11 or CYP4F22 or CYP4F2 or CYP4F8 or CYP4F3
   Evidence: PMID 11997390

23. MAR06466, EC 1.14.13.30
   13-hydroxy-gamma-tocopherol + H+ + 2 NADPH + 2 O2 → 13-carboxy-gamma-tocopherol + 3 H2O + 2 NADP+  (cytosol)
   Genes: CYP4F11 or CYP4F22 or CYP4F2 or CYP4F8 or CYP4F3
   Evidence: PMID 11997390

24. RE3636C, EC 1.3.3.6
   gamma-tocopheroxyl-radical + H2O → 8alpha-hydroxy-gamma-tocopherone + H+  (cytosol)
   Evidence: PMID 10385606, 11722951, 9789014 Closed in the default model.

25. MAR06457
   8alpha-hydroxy-gamma-tocopherone → gamma-tocopheroxyl-radical + hydroxide  (cytosol)
   Evidence: PMID 10385606, 9789014, 11722951 Closed in the default model.

26. MAR06465, EC 1.14.13.30
   gamma-tocopherol + H+ + NADPH + O2 → 13-hydroxy-gamma-tocopherol + H2O + NADP+  (endoplasmic reticulum)
   Genes: CYP4F11 or CYP4F22 or CYP4F2 or CYP4F8 or CYP4F3
   Evidence: PMID 11997390 Closed in the default model.

27. MAR06467, EC 1.14.13.30
   13-hydroxy-gamma-tocopherol + H+ + 2 NADPH + 2 O2 → 13-carboxy-gamma-tocopherol + 3 H2O + 2 NADP+  (endoplasmic reticulum)
   Genes: CYP4F11 or CYP4F22 or CYP4F2 or CYP4F8 or CYP4F3
   Evidence: PMID 11997390 Closed in the default model.

28. MAR06470
   13-carboxy-gamma-tocopherol + ATP + CoA + 2 H2O + NAD+ + O2 → 11-carboxy-gamma-chromanol + AMP + 2 H+ + H2O2 + NADH + PPi + propanoyl-CoA  (mitochondria)

29. MAR06471, EC 1.1.1.35, 1.3.3.6, 2.3.1.154, 2.3.1.16, 3.1.2.2, 4.2.1.17, 5.1.99.4, 6.2.1.-
   11-carboxy-gamma-chromanol + ATP + CoA + 2 H2O + NAD+ + O2 → 9-carboxy-gamma-chromanol + acetyl-CoA + AMP + 2 H+ + H2O2 + NADH + PPi  (mitochondria)
   Genes: ACAA1 or HSD17B10 or HADHA or ACOX3 or ACOT7 or ACOT8 or ACOT2 or ECHS1 or SLC27A1 or HSD17B4 or BAAT or HADHB or HADH or SLC27A2 or SLC27A3 or AASDH or ACOX1 or ACSF2 or SLC27A4 or ACAA2 or ACSF3 or ACOT4 or ACOT1 or AMACR

30. MAR06472, EC 1.1.1.35, 1.3.3.6, 2.3.1.154, 2.3.1.16, 3.1.2.2, 4.2.1.17, 5.1.99.4, 6.2.1.-
   9-carboxy-gamma-chromanol + ATP + CoA + 2 H2O + NAD+ + O2 → 7-carboxy-gamma-chromanol + AMP + 2 H+ + H2O2 + NADH + PPi + propanoyl-CoA  (mitochondria)
   Genes: ACAA1 or HSD17B10 or HADHA or ACOX3 or ACOT7 or ACOT8 or ACOT2 or ECHS1 or SLC27A1 or HSD17B4 or BAAT or HADHB or HADH or SLC27A2 or SLC27A3 or AASDH or ACOX1 or ACSF2 or SLC27A4 or ACAA2 or ACSF3 or ACOT4 or ACOT1 or AMACR

31. MAR06473, EC 1.1.1.35, 1.3.3.6, 2.3.1.154, 2.3.1.16, 3.1.2.2, 4.2.1.17, 5.1.99.4, 6.2.1.-
   7-carboxy-gamma-chromanol + ATP + CoA + 2 H2O + NAD+ + O2 → 5-carboxy-gamma-chromanol + acetyl-CoA + AMP + 2 H+ + H2O2 + NADH + PPi  (mitochondria)
   Genes: ACAA1 or HSD17B10 or HADHA or ACOX3 or ACOT7 or ACOT8 or ACOT2 or ECHS1 or SLC27A1 or HSD17B4 or BAAT or HADHB or HADH or SLC27A2 or SLC27A3 or AASDH or ACOX1 or ACSF2 or SLC27A4 or ACAA2 or ACSF3 or ACOT4 or ACOT1 or AMACR

32. MAR06476, EC 1.14.13.30
   alpha-tocopherol + H+ + NADPH + O2 → 13-hydroxy-alpha-tocopherol + H2O + NADP+  (cytosol)
   Genes: CYP4F11 or CYP4F22 or CYP4F2 or CYP4F8 or CYP4F3
   Evidence: PMID 11997390

33. MAR06478, EC 1.14.13.30
   13-hydroxy-alpha-tocopherol + H+ + 2 NADPH + 2 O2 → 13-carboxy-alpha-tocopherol + 3 H2O + 2 NADP+  (cytosol)
   Genes: CYP4F11 or CYP4F22 or CYP4F2 or CYP4F8 or CYP4F3
   Evidence: PMID 11997390

34. MAR06500
   alpha-tocopheryl hydroquinone [cytosol] + ubiquinone [mitochondria] → alpha-tocopheryl quinone [cytosol] + ubiquinol [mitochondria]
   Evidence: PMID 9223282, 9223282 Closed in the default model.

35. MAR06477, EC 1.14.13.30
   alpha-tocopherol + H+ + NADPH + O2 → 13-hydroxy-alpha-tocopherol + H2O + NADP+  (endoplasmic reticulum)
   Genes: CYP4F11 or CYP4F22 or CYP4F2 or CYP4F8 or CYP4F3
   Evidence: PMID 11997390 Closed in the default model.

36. MAR06479, EC 1.14.13.30
   13-hydroxy-alpha-tocopherol + H+ + 2 NADPH + 2 O2 → 13-carboxy-alpha-tocopherol + 3 H2O + 2 NADP+  (endoplasmic reticulum)
   Genes: CYP4F11 or CYP4F22 or CYP4F2 or CYP4F8 or CYP4F3
   Evidence: PMID 11997390 Closed in the default model.

37. MAR06482
   13-carboxy-alpha-tocopherol + ATP + CoA + 2 H2O + NAD+ + O2 → 11-carboxy-alpha-chromanol + AMP + 2 H+ + H2O2 + NADH + PPi + propanoyl-CoA  (mitochondria)

38. MAR06484, EC 1.1.1.35, 1.3.3.6, 2.3.1.154, 2.3.1.16, 3.1.2.2, 4.2.1.17, 5.1.99.4, 6.2.1.-
   11-carboxy-alpha-chromanol + ATP + CoA + 2 H2O + NAD+ + O2 → 9-carboxy-alpha-chromanol + acetyl-CoA + AMP + 2 H+ + H2O2 + NADH + PPi  (mitochondria)
   Genes: ACAA1 or HSD17B10 or HADHA or ACOX3 or ACOT7 or ACOT8 or ACOT2 or ECHS1 or SLC27A1 or HSD17B4 or BAAT or HADHB or HADH or SLC27A2 or SLC27A3 or AASDH or ACOX1 or ACSF2 or SLC27A4 or ACAA2 or ACSF3 or ACOT4 or ACOT1 or AMACR

39. MAR06486, EC 1.1.1.35, 1.3.3.6, 2.3.1.154, 2.3.1.16, 3.1.2.2, 4.2.1.17, 5.1.99.4, 6.2.1.-
   9-carboxy-alpha-chromanol + ATP + CoA + 2 H2O + NAD+ + O2 → 7-carboxy-alpha-chromanol + AMP + 2 H+ + H2O2 + NADH + PPi + propanoyl-CoA  (mitochondria)
   Genes: ACAA1 or HSD17B10 or HADHA or ACOX3 or ACOT7 or ACOT8 or ACOT2 or ECHS1 or SLC27A1 or HSD17B4 or BAAT or HADHB or HADH or SLC27A2 or SLC27A3 or AASDH or ACOX1 or ACSF2 or SLC27A4 or ACAA2 or ACSF3 or ACOT4 or ACOT1 or AMACR

40. MAR06488
   7-carboxy-alpha-chromanol + ATP + CoA + 2 H2O + NAD+ + O2 → 5-carboxy-alpha-chromanol + acetyl-CoA + AMP + 2 H+ + H2O2 + NADH + PPi  (mitochondria)

41. RE2327C, EC 1.14.99.10
   alpha-tocopheryl hydroquinone + ubiquinone → alpha-tocopheryl quinone + ubiquinol  (cytosol)
   Evidence: PMID 9223282 Closed in the default model.

42. MAR06490, EC 2.4.1.17
   gamma-carboxyethyl-hydroxychroman + UDP-glucuronate → gamma-CEHC-glucuronide + UDP  (cytosol)
   Genes: UGT2B10 or UGT2A3 or UGT2B28 or UGT3A1 or UGT2B4 or UGT1A6 or UGT3A2 or UGT2B7 or UGT2A1 or UGT2B15 or UGT2B17 or UGT2B11 or UGT1A5 or UGT1A9 or UGT1A1 or UGT1A8 or UGT1A10 or UGT1A3 or UGT1A7 or UGT1A4
   Evidence: PMID 10191290 Closed in the default model.

43. MAR06492, EC 3.2.1.31
   gamma-CEHC-glucuronide + H2O ⇌ gamma-carboxyethyl-hydroxychroman + glucuronate + H+  (cytosol)
   Genes: KL or GUSB
   Evidence: PMID 10191290, 10191290

44. MAR06495, EC 2.4.1.17
   3-carboxy-alpha-chromanol + UDP-glucuronate → alpha-CEHC-glucuronide + UDP  (cytosol)
   Genes: UGT2B10 or UGT2A3 or UGT2B28 or UGT3A1 or UGT2B4 or UGT1A6 or UGT3A2 or UGT2B7 or UGT2A1 or UGT2B15 or UGT2B17 or UGT2B11 or UGT1A5 or UGT1A9 or UGT1A1 or UGT1A8 or UGT1A10 or UGT1A3 or UGT1A7 or UGT1A4
   Evidence: PMID 10191290 Closed in the default model.

45. MAR06496, EC 3.2.1.31
   alpha-CEHC-glucuronide + H2O → 3-carboxy-alpha-chromanol + glucuronate + H+  (cytosol)
   Genes: KL or GUSB
   Evidence: PMID 10191290, 11818531, 11087858, 10690708 Closed in the default model.

Genes: CYP4F11, CYP4F22, CYP4F2, CYP4F8, CYP4F3, ACAA1, HSD17B10, HADHA, ACOX3, ACOT7, ACOT8, ACOT2, ECHS1, SLC27A1, HSD17B4, BAAT, HADHB, HADH, SLC27A2, SLC27A3, AASDH, ACOX1, ACSF2, SLC27A4, ACAA2, ACSF3, ACOT4, ACOT1, AMACR, DECR1, ECI1, ECI2, DECR2, UGT2B10, UGT2A3, UGT2B28, UGT3A1, UGT2B4, UGT1A6, UGT3A2, UGT2B7, UGT2A1, UGT2B15, UGT2B17, UGT2B11, UGT1A5, UGT1A9, UGT1A1, UGT1A8, UGT1A10, UGT1A3, UGT1A7, UGT1A4, KL, GUSB